AGORA2 Eubacterium sp SB2: Cell wall biosynthesis
Organism: Eubacterium sp SB2
67 reactions and 35 genes.

- N-Acetyl-D-glucosamine(anhydrous)N-Acetylmuramyl-tripeptide + H2O => L-alanine-D-glutamate-meso-2,6-diaminoheptanedioate + N-Acetyl-D-glucosamine(anhydrous)N-Acetylmuramic acid in the cytosol. N-Acetyl-D-glucosamine(anhydrous)N-Acetylmuramyl-tripeptide amidase, encoded by BN1938_RS18140 or BN1938_RS10655 or BN1938_RS02790.
- N-Acetyl-D-glucosamine(anhydrous)N-Acetylmuramyl-tetrapeptide + H2O => L-alanine-D-glutamate-meso-2,6-diaminoheptanedioate-D-alanine + N-Acetyl-D-glucosamine(anhydrous)N-Acetylmuramic acid in the cytosol. N-Acetyl-D-glucosamine(anhydrous)N-Acetylmuramyl-tetrapeptide amidase, encoded by BN1938_RS18140 or BN1938_RS10655 or BN1938_RS02790.
- 1,6-anhydrous-N-Acetylmuramyl-tripeptide + H2O => L-alanine-D-glutamate-meso-2,6-diaminoheptanedioate + 1,6-anhydrous-N-Acetylmuramate in the cytosol. anhydrous-N-Acetylmuramyl-tripeptide amidase, encoded by BN1938_RS18140 or BN1938_RS10655 or BN1938_RS02790.
- 1,6-anhydrous-N-Acetylmuramate + ATP + H2O => N-acetylmuramate 6-phosphate + ADP + H+ in the cytosol. 1,6-anhydrous-N-Acetylmuramate kinase, encoded by BN1938_RS16570.
- 1,6-anhydrous-N-Acetylmuramyl-tetrapeptide + H2O => L-alanine-D-glutamate-meso-2,6-diaminoheptanedioate-D-alanine + 1,6-anhydrous-N-Acetylmuramate in the cytosol. anhydrous-N-Acetylmuramyl-tetrapeptide amidase, encoded by BN1938_RS02790 or BN1938_RS10655 or BN1938_RS18140.
- N-Acetyl-beta-D-mannosaminyl-1,4-N-acetyl-D- glucosaminyldiphosphoundecaprenol + 45 CDPglycerol <=> 45 CMP + 45 H+ + Prenol-45n teichoic acid in the cytosol. CDP-glycerol polyglycerophosphate glycerophosphotransferase, encoded by BN1938_RS03810.
- 45 D-alanine + 45 ATP + Prenol-45n teichoic acid => 45 AMP + 45 H2O + 45 Diphosphate + Prenol-45n teichoic acid-alanine substituted in the cytosol. D-alanine-polyphosphoribitol ligase, no gene assigned.
- Peptidoglycan polymer (n-1 subunits) + Prenol-45n teichoic acid-alanine substituted <=> glycerol teichoic acid (n=45), linked, D-ala substituted + Undecaprenyl phosphate in the cytosol. Teichoic acid D-alanine substituted export, encoded by BN1938_RS12420 or BN1938_RS07260.
- UDP-N-acetyl-alpha-D-glucosamine(2-) + Undecaprenyl phosphate => UMP + Undecaprenyl diphospho N-acetyl-glucosamine in the cytosol. UDP-N-acetylglucosamine:undecaprenylphosphate N-acetylglucosamine -1-phosphate transferase (EC 2.7.8.33), no gene assigned.
- H2O + 30 UDP-N-acetyl-D-galactosamine(2-) + 30 UDPglucose <=> minor teichoic acid (acetylgalactosamine glucose phosphate, n=30) + 30 UDP + 30 UMP in the cytosol. Minor teichoic acid synthesis (n=30), no gene assigned.
- 45 UDP-N-acetyl-D-galactosamine(2-) + 45 UDP-D-glucuronate <=> 45 H+ + teichuronic acid (GlcA + GalNac, 45 repeating unit) + 45 UDP + 45 UMP in the cytosol. teichuronic acid n=45 unlinked GalNAc-GlcA repeated, encoded by BN1938_RS06985.
- UDP-N-acetylmuramoyl-L-alanyl-gamma-D-glutamyl-L-lysyl-D-alanyl-D-alanine + Undecaprenyl phosphate => Undecaprenyl-diphospho-N-acetylmuramoyl-L-alanyl-gamma-D-glutamyl-L-lysyl-D-alanyl-D-alanine + UMP in the cytosol. phospho-N-acetylmuramoyl-pentapeptide-transferase (gamma-glutamate) (EC 2.7.8.13), encoded by BN1938_RS12325.
- Undecaprenyl-diphospho-N-acetylmuramoyl-L-alanyl-gamma-D-glutamyl-L-lysyl-D-alanyl-D-alanine + UDP-N-acetyl-alpha-D-glucosamine(2-) => H+ + Undecaprenyl-diphospho-N-acetylmuramoyl-(N-acetylglucosamine)-L-alanyl-gamma-D-glutamyl-L-lysyl-D-alanyl-D-alanine + UDP in the cytosol. UDP-N-acetylglucosamine-N-acetylmuramyl-(pentapeptide)pyrophosphoryl-undecaprenol N-acetylglucosamine transferase (EC 2.4.1.227), encoded by BN1938_RS02695.
- ATP + Ammonium + Undecaprenyl-diphospho-N-acetylmuramoyl-(N-acetylglucosamine)-L-alanyl-gamma-D-glutamyl-L-lysyl-D-alanyl-D-alanine => ADP + H+ + phosphate + Undecaprenyl-diphospho-N-acetylmuramoyl-(N-acetylglucosamine)-L-alanyl-D-isoglutaminyl-L-lysyl-D-alanyl-D-alanine in the cytosol. glutamine synthetase (uaaGgla) (EC 6.3.1.2), encoded by BN1938_RS16760 or BN1938_RS00460.
- Undecaprenyl phosphate + UDP-N-acetylmuramoyl-L-alanyl-D-glutamyl-meso-2,6-diaminopimeloyl-D-alanyl-D-alanine => Undecaprenyl-diphospho-N-acetylmuramoyl-L-alanyl-D-glutamyl-meso-2,6-diaminopimeloyl-D-alanyl-D-alanine + UMP in the cytosol. phospho-N-acetylmuramoyl-pentapeptide-transferase (meso-2,6-diaminopimelate) (EC 2.7.8.13), encoded by BN1938_RS12325.
- UDP-N-acetyl-alpha-D-glucosamine(2-) + Undecaprenyl-diphospho-N-acetylmuramoyl-L-alanyl-D-glutamyl-meso-2,6-diaminopimeloyl-D-alanyl-D-alanine => H+ + Undecaprenyl-diphospho-N-acetylmuramoyl-(N-acetylglucosamine)-L-ala-D-glu-meso-2,6-diaminopimeloyl-D-ala-D-ala + UDP in the cytosol. UDP-N-acetylglucosamine-N-acetylmuramyl-(pentapeptide)pyrophosphoryl-undecaprenol N-acetylglucosamine transferase (EC 2.4.1.227), encoded by BN1938_RS02695.
- ATP + Ammonium + Undecaprenyl-diphospho-N-acetylmuramoyl-(N-acetylglucosamine)-L-ala-D-glu-meso-2,6-diaminopimeloyl-D-ala-D-ala => ADP + H+ + phosphate + Undecaprenyl-diphospho-N-acetylmuramoyl-(N-acetylglucosamine)-L-alanyl-D-glutaminyl-meso-2,6-diaminopimeloyl-D-alanyl-D-alanine in the cytosol. glutamine synthetase (uaagmda) (EC 6.3.1.2), encoded by BN1938_RS00460 or BN1938_RS16760.
- Peptidoglycan polymer (n-1 subunits) + H+ + Undecaprenyl-diphospho-N-acetylmuramoyl-(N-acetylglucosamine)-L-ala-D-glu-meso-2,6-diaminopimeloyl-D-ala-D-ala => Peptidoglycan polymer (n subunits) + CO2 + Undecaprenyl diphosphate in the cytosol. Peptidoglycan subunit synthesis, encoded by BN1938_RS12700 or BN1938_RS20295.
- H2O + Undecaprenyl diphosphate => H+ + phosphate + Undecaprenyl phosphate in the cytosol. undecaprenyl-diphosphatase (EC 3.6.1.27), encoded by BN1938_RS17515.
- Peptidoglycan polymer (n-1 subunits) + Prenol-45n teichoic acid-glucose substituted <=> glycerol teichoic acid (n=45), linked, glucose substituted + Undecaprenyl phosphate in the cytosol. Teichoic acid glucose substituted export, encoded by BN1938_RS12420 or BN1938_RS07260.
- Peptidoglycan polymer (n-1 subunits) + Prenol-45n teichoic acid <=> glycerol teichoic acid (n=45), linked, unsubstituted + Undecaprenyl phosphate in the cytosol. Teichoic acid unsubstituted export, encoded by BN1938_RS12420 or BN1938_RS07260.
- Prenol-45n teichoic acid + 45 UDPglucose <=> 45 H+ + Prenol-45n teichoic acid-glucose substituted + 45 UDP in the cytosol. Polyglycerol-phosphate alpha-glucosyltransferase, no gene assigned.
- Acetyl-CoA + D-Glucosamine 1-phosphate => N-Acetyl-D-glucosamine 1-phosphate + CoA + H+ in the cytosol. glucosamine-1-phosphate N-acetyltransferase (EC 2.3.1.157), encoded by BN1938_RS22115.
- ATP + Ammonium + Undecaprenyl-diphospho-N-acetylmuramoyl-(N-acetylglucosamine)-L-alanyl-D-glutamyl-L-lysyl-D-alanyl-D-alanine => ADP + H+ + phosphate + Undecaprenyl-diphospho-N-acetylmuramoyl-(N-acetylglucosamine)-L-alanyl-D-glutaminyl-L-lysyl-D-alanyl-D-alanine in the cytosol. glutamine synthetase (uaaAgld) (EC 6.3.1.2), encoded by BN1938_RS16760 or BN1938_RS00460.
- Glycerol 3-phosphate + fa6coa,Iso-C16:0 CoA Isohexadecanoyl-CoA <=> 1-hexadecanoyl-sn-glycerol 3-phosphate + CoA in the cytosol. Hexadecanoyl(palmitoyl)-glycerol-3-phosphate O-acyltransferase, encoded by BN1938_RS23135.
- 1,2-Diisoheptadecanoyl-sn-glycerol + UDPglucose <=> H+ + Monoglucosyl-1,2 diisoheptadecanoylglycerol + UDP in the cytosol. isoheptadecanoyl-UDP-glucosyltransferase (monoglucosyl), encoded by BN1938_RS15180.
- Monoglucosyl-1,2 diisoheptadecanoylglycerol + UDPglucose <=> Diglucosyl-1,2 diisoheptadecanoylglycerol + H+ + UDP in the cytosol. isoheptadecanoyl-UDP-glucosyltransferase (diglucosyl), encoded by BN1938_RS15180.
- 24 CDPglycerol + Diglucosyl-1,2 diisoheptadecanoylglycerol <=> 24 CMP + 24 H+ + Isoheptadecanoyllipoteichoic acid (n=24), linked, unsubstituted in the cytosol. isoheptadecanoyl-lipoteichoic acid synthesis (n=24), linked, unsubstituted (EC 2.7.8.12), encoded by BN1938_RS03810.
- 1,2-Diisopentadecanoyl-sn-glycerol + UDPglucose <=> H+ + Monoglucosyl-1,2 diisopentadecanoylglycerol + UDP in the cytosol. isopentadecanoyl-UDP-glucosyltransferase (monoglucosyl), encoded by BN1938_RS15180.
- Monoglucosyl-1,2 diisopentadecanoylglycerol + UDPglucose <=> Diglucosyl-1,2 diisopentadecanoylglycerol + H+ + UDP in the cytosol. isopentadecanoyl-UDP-glucosyltransferase (diglucosyl), encoded by BN1938_RS15180.
- 24 CDPglycerol + Diglucosyl-1,2 diisopentadecanoylglycerol <=> 24 CMP + 24 H+ + Isopentadecanoyllipoteichoic acid (n=24), linked, unsubstituted in the cytosol. isopentadecanoyl-lipoteichoic acid synthesis (n=24), linked, unsubstituted (EC 2.7.8.12), encoded by BN1938_RS03810.
- 1,2-Diisotetradecanoyl-sn-glycerol + UDPglucose <=> H+ + Monoglucosyl-1,2 diisotetradecanoylglycerol + UDP in the cytosol. isotetradecanoyl-UDP-glucosyltransferase (monoglucosyl), encoded by BN1938_RS15180.
- Monoglucosyl-1,2 diisotetradecanoylglycerol + UDPglucose <=> Diglucosyl-1,2 diisotetradecanoylglycerol + H+ + UDP in the cytosol. isotetradecanoyl-UDP-glucosyltransferase (diglucosyl), encoded by BN1938_RS15180.
- 24 CDPglycerol + Diglucosyl-1,2 diisotetradecanoylglycerol <=> 24 CMP + 24 H+ + Isotetradecanoyllipoteichoic acid (n=24), linked, unsubstituted in the cytosol. isotetradecanoyl-lipoteichoic acid synthesis (n=24), linked, unsubstituted (EC 2.7.8.12), encoded by BN1938_RS03810.
- 1,2-Diisohexadecanoyl-sn-glycerol + UDPglucose <=> H+ + Monoglucosyl-1,2 diisohexadecanoylglycerol + UDP in the cytosol. isohexadecanoyl-UDP-glucosyltransferase (monoglucosyl), encoded by BN1938_RS15180.
- Monoglucosyl-1,2 diisohexadecanoylglycerol + UDPglucose <=> Diglucosyl-1,2 diisohexadecanoylglycerol + H+ + UDP in the cytosol. isohexadecanoyl-UDP-glucosyltransferase (diglucosyl), encoded by BN1938_RS15180.
- 24 CDPglycerol + Diglucosyl-1,2 diisohexadecanoylglycerol <=> 24 CMP + 24 H+ + Isohexadecanoyllipoteichoic acid (n=24), linked, unsubstituted in the cytosol. isohexadecanoyl-lipoteichoic acid synthesis (n=24), linked, unsubstituted (EC 2.7.8.12), encoded by BN1938_RS03810.
- H2O + two disacharide linked murein units, pentapeptide crosslinked tetrapeptide (A2pm->D-ala) (middle of chain) <=> D-alanine + two disacharide linked murein units, tetrapeptide corsslinked tetrapeptide (A2pm->D-ala) (middle of chain) in the cytosol. murein D,D-carboxypeptidase (murein5px4p) (periplasm), encoded by BN1938_RS21025 or BN1938_RS02905 or BN1938_RS21090 or BN1938_RS04675 or BN1938_RS15995 or BN1938_RS01810 or BN1938_RS20515.
- H2O + two linked disacharide pentapeptide and tetrapeptide murein units (uncrosslinked, middle of chain) <=> D-alanine + two linked disacharide tetrapeptide murein units (uncrosslinked, middle of chain) in the cytosol. murein D,D-carboxypeptidase (murein5p4p) (periplasm), encoded by BN1938_RS02905 or BN1938_RS21090 or BN1938_RS04675 or BN1938_RS15995 or BN1938_RS01810 or BN1938_RS20515 or BN1938_RS21025.
- 24 D-alanine + 24 ATP + Stearoyllipoteichoic acid (n=24), linked, unsubstituted => 24 AMP + 24 H2O + 24 Diphosphate + Stearoyllipoteichoic acid (n=24), linked, D-alanine substituted in the cytosol. Stearoyl-lipoteichoic acid synthesis n=24 unlinked D-alanine substituted, no gene assigned.
- H2O + two disacharide linked murein units, tetrapeptide corsslinked tetrapeptide (A2pm->D-ala) (middle of chain) <=> two linked disacharide tetrapeptide murein units (uncrosslinked, middle of chain) in the cytosol. murein D,D-endopeptidase (murein4px4p) (periplasm), encoded by BN1938_RS21025 or BN1938_RS02905 or BN1938_RS04675 or BN1938_RS21090 or BN1938_RS20515 or BN1938_RS15995 or BN1938_RS01810.
- H2O + three disacharide linked murein units (tetrapeptide crosslinked tetrapeptide (A2pm->D-ala) & tetrapeptide corsslinked tetrapepti... <Preview truncated at 128 characters> <=> three disacharide linked murein units (tetrapeptide crosslinked tetrapeptide (A2pm->D-ala), one uncrosslinked tetrapaptide) (mid... <Preview truncated at 128 characters> in the cytosol. murein D,D-endopeptidase (murein4px4px4p) (periplasm), encoded by BN1938_RS02905 or BN1938_RS15995 or BN1938_RS21090 or BN1938_RS04675 or BN1938_RS20515 or BN1938_RS01810 or BN1938_RS21025.
- 1,2-Diacyl-sn-glycerol (ditetradecanoyl, n-C14:0) + UDPglucose <=> H+ + Monoglucosyl-1,2 dimyristoylglycerol + UDP in the cytosol. Myristoyl-UDP-glucosyltransferase monoglucosyl, encoded by BN1938_RS15180.
- Monoglucosyl-1,2 dimyristoylglycerol + UDPglucose <=> Diglucosyl-1,2 dimyristoylglycerol + H+ + UDP in the cytosol. Myristoyl-UDP-glucosyltransferase diglucosyl, encoded by BN1938_RS15180.
- 24 CDPglycerol + Diglucosyl-1,2 dimyristoylglycerol <=> 24 CMP + 24 H+ + Myristoyllipoteichoic acid (n=24), linked, unsubstituted in the cytosol. myristoyl-lipoteichoic acid synthesis (n=24), linked, unsubstituted (EC 2.7.8.12), encoded by BN1938_RS03810.
- D-Glucosamine 1-phosphate <=> D-Glucosamine 6-phosphate in the cytosol. phosphoglucosamine mutase (EC 5.4.2.10), encoded by BN1938_RS18165 or BN1938_RS02285.
- 1,2-Diacyl-sn-glycerol (dihexadecanoyl, n-C16:0) + UDPglucose <=> H+ + Monoglucosyl-1,2 dipalmitoylglycerol + UDP in the cytosol. Palmitoyl-UDP-glucosyltransferase monoglucosyl, encoded by BN1938_RS15180.
- Monoglucosyl-1,2 dipalmitoylglycerol + UDPglucose <=> Diglucosyl-1,2 dipalmitoylglycerol + H+ + UDP in the cytosol. Palmitoyl-UDP-glucosyltransferase diglucosyl, encoded by BN1938_RS15180.
- 24 CDPglycerol + Diglucosyl-1,2 dipalmitoylglycerol <=> 24 CMP + 24 H+ + Palmitoyllipoteichoic acid (n=24), linked, unsubstituted in the cytosol. palmitoyl-lipoteichoic acid synthesis (n=24), linked, unsubstituted (EC 2.7.8.12), encoded by BN1938_RS03810.
- Glycerol 3-phosphate + Stearoyl-CoA (n-C18:0CoA) => 1-octadecanoyl-sn-glycerol 3-phosphate + CoA in the cytosol. Stearoyl-glycerol-3-phosphate O-acyltransferase, encoded by BN1938_RS23135.
- 1,2-Diacyl-sn-glycerol (dioctadecanoyl, n-C18:0) + UDPglucose => H+ + Monoglucosyl-1,2 distearoylglycerol + UDP in the cytosol. Stearoyl-UDP-glucosyltransferase monoglucosyl, encoded by BN1938_RS15180.
- Monoglucosyl-1,2 distearoylglycerol + UDPglucose => Diglucosyl-1,2 distearoylglycerol + H+ + UDP in the cytosol. Stearoyl-UDP-glucosyltransferase diglucosyl, encoded by BN1938_RS15180.
- 24 CDPglycerol + Diglucosyl-1,2 distearoylglycerol <=> 24 CMP + 24 H+ + Stearoyllipoteichoic acid (n=24), linked, unsubstituted in the cytosol. stearoyl-lipoteichoic acid synthesis (n=24), linked, unsubstituted (EC 2.7.8.12), encoded by BN1938_RS03810.
- Stearoyllipoteichoic acid (n=24), linked, unsubstituted + 24 UDPglucose <=> 24 H+ + Stearoyllipoteichoic acid (n=24), linked, glucose substituted + 24 UDP in the cytosol. Stearoyl-lipoteichoic acsd synthesis n=24 linked glucose substituted, no gene assigned.
- Stearoyllipoteichoic acid (n=24), linked, unsubstituted + 24 UDP-N-acetyl-alpha-D-glucosamine(2-) <=> 24 H+ + Stearoyllipoteichoic acid (n=24), linked, N-acetyl-D-glucosamine + 24 UDP in the cytosol. stearoyl-lipoteichoic acid synthesis (n=24), linked, N-acetylglucosamine substituted (EC 2.7.8.-), no gene assigned.
- Glycerol 3-phosphate + Tetradecanoyl-CoA (n-C14:0CoA) <=> 1-tetradecanoyl-sn-glycerol 3-phosphate + CoA in the cytosol. Tetradecanoyl-CoA(myristoyl)-glycerol-3-phosphate O-acyltransferase, encoded by BN1938_RS23135.
- dTDP-4-dehydro-6-deoxy-alpha-D-glucose(2-) + L-glutamate => 2-Oxoglutarate + dTDP-4-amino-4,6-dideoxy-D-galactose in the cytosol. dTDP-4-amino-4,6-dideoxy-D-glucose transaminase (EC 2.6.1.59), encoded by BN1938_RS22600.
- dTDP-4-dehydro-6-deoxy-alpha-D-glucose(2-) => dTDP-4-dehydro-6-deoxy-L-mannose(2-) in the cytosol. DTDP-4-Dehydrorhamnose 3, 5-Epimerase (EC 5.1.3.13), encoded by BN1938_RS18670.
- GDP-L-rhamnose + NADP+ <=> GDP-4-oxo-L-rhamnose + H+ + NADPH in the cytosol. dTDP-6-deoxy-L-mannose:NADP+ 4-oxidoreductase, encoded by BN1938_RS18665.
- 24 CDPglycerol + Diglucosyl-1,2 dianteisopentadecanoylglycerol <=> Anteisopentadecanoyllipoteichoic acid (n=24), linked, unsubstituted + 24 CMP + 24 H+ in the cytosol. anteisopentadecanoyl-lipoteichoic acid synthesis (n=24), linked, unsubstituted (EC 2.7.8.12), encoded by BN1938_RS03810.
- 24 CDPglycerol + Diglucosyl-1,2 dianteisoheptadecanoylglycerol <=> Anteisoheptadecanoyllipoteichoic acid (n=24), linked, unsubstituted + 24 CMP + 24 H+ in the cytosol. anteisoheptadecanoyl-lipoteichoic acid synthesis (n=24), linked, unsubstituted (EC 2.7.8.12), encoded by BN1938_RS03810.
- D-Alanyl-D-alanine + ATP + UDP-N-acetylmuramoyl-L-alanyl-gamma-D-glutamyl-L-lysine <=> ADP + H+ + phosphate + UDP-N-acetylmuramoyl-L-alanyl-gamma-D-glutamyl-L-lysyl-D-alanyl-D-alanine in the cytosol. UDP-N-acetylmuramoyl-L-alanyl-D-glutamyl-L-lysine:alanyl-D-alanine, encoded by BN1938_RS11290.
- H+ + NADPH + UDP-N-acetyl-3-O-(1-carboxyvinyl)-D-glucosamine => NADP+ + UDP-N-acetylmuramate in the cytosol. UDP-N-acetylenolpyruvoylglucosamine reductase (EC 1.1.1.158), encoded by BN1938_RS18125.
- L-alanine + ATP + UDP-N-acetylmuramate => ADP + H+ + phosphate + UDP-N-acetylmuramoyl-L-alanine in the cytosol. UDP-N-acetylmuramoyl-L-alanine synthetase (EC 6.3.2.8), encoded by BN1938_RS18360.
- ATP + D-Glutamate + UDP-N-acetylmuramoyl-L-alanine => ADP + H+ + phosphate + UDP-N-acetylmuramoyl-L-alanyl-D-glutamate in the cytosol. UDP-N-acetylmuramoyl-L-alanyl-D-glutamate synthetase (EC 6.3.2.9), encoded by BN1938_RS12320.
- meso-2,6-Diaminoheptanedioate + ATP + UDP-N-acetylmuramoyl-L-alanyl-D-glutamate => ADP + H+ + phosphate + UDP-N-acetylmuramoyl-L-alanyl-D-gamma-glutamyl-meso-2,6-diaminopimelate in the cytosol. UDP-N-acetylmuramoyl-L-alanyl-D-glutamyl-meso-2,6-diaminopimelate synthetase (EC 6.3.2.13), encoded by BN1938_RS15825.
- D-Alanyl-D-alanine + ATP + UDP-N-acetylmuramoyl-L-alanyl-D-gamma-glutamyl-meso-2,6-diaminopimelate => ADP + H+ + phosphate + UDP-N-acetylmuramoyl-L-alanyl-D-glutamyl-meso-2,6-diaminopimeloyl-D-alanyl-D-alanine in the cytosol. UDP-N-acetylmuramoyl-L-alanyl-D-glutamyl-meso-2,6-diaminopimeloyl-D-alanyl-D-alanine synthetase (EC 6.3.2.15), encoded by BN1938_RS11290.

Genes: BN1938_RS18140, BN1938_RS10655, BN1938_RS02790, BN1938_RS16570, BN1938_RS03810, BN1938_RS22115, BN1938_RS16760, BN1938_RS00460, BN1938_RS23135, BN1938_RS15180, BN1938_RS21025, BN1938_RS02905, BN1938_RS21090, BN1938_RS04675, BN1938_RS15995, BN1938_RS01810, BN1938_RS20515, BN1938_RS12325, BN1938_RS12700, BN1938_RS20295, BN1938_RS18165, BN1938_RS02285, BN1938_RS22600, BN1938_RS18670, BN1938_RS18665, BN1938_RS12420, BN1938_RS07260, BN1938_RS06985, BN1938_RS15825, BN1938_RS11290, BN1938_RS02695, BN1938_RS12320, BN1938_RS18360, BN1938_RS18125, BN1938_RS17515